One subsystem of blankName (saracardoso/Metabolic_Models), a genome-scale metabolic model of Homo sapiens: 19 reactions and 15 genes.

reaction | equation | compartment | EC | gene rule | PMID
MAR04715 | ATP + pantetheine -> ADP + H+ + phosphopantetheine | mitochondria | 2.7.1.33, 2.7.1.34 | PANK3 or PANK2 or PANK1 or PANK4 | 13163064, 15105273, 15659606
MAR04734 | ATP + H+ + phosphopantetheine -> dephospho-CoA + PPi | mitochondria | 2.7.7.3 | COASY | 11923312, 11994049, 13163064, 15893380
MAR04058 | ATP + dephospho-CoA -> ADP + CoA + H+ | mitochondria | 2.7.1.24 | COASY | 11923312, 11994049, 13163064, 15893380
MAR04731 | (R)-4-phosphopantothenoyl-cysteine + ADP + H+ <-> ATP + N-pantothenoylcysteine | mitochondria | 2.7.1.33 | PANK3 or PANK2 or PANK1 or PANK4 | 10625688, 13630913, 15105273, 15659606, 16040613
MAR04733 | (R)-4-phosphopantothenoyl-cysteine + H+ -> CO2 + phosphopantetheine | mitochondria | 4.1.1.36 | PPCDC | 11923312, 13630913, 15893380, 4459135, 6061681
MAR07731 | CoA + H2O -> dephospho-CoA + Pi | lysosome | 3.1.3.2 | ACP2 | -
MAR03871 | ATP + dephospho-CoA -> ADP + CoA + H+ | cytosol | 2.7.1.24 | COASY | 11923312, 11994049, 13163064, 15893380
MAR04498 | [ACP] + H2O -> apo-[ACP] + H+ + phosphopantetheine | cytosol | 3.1.4.14 | - | 220505, 5671058 Closed in the default model.
MAR04500 | apo-[ACP] + CoA -> [ACP] + H+ + PAP | cytosol | 2.7.8.- | AASDHPPT | 12815048, 4561013 Closed in the default model.
MAR04727 | ATP + H+ + phosphopantetheine <-> dephospho-CoA + PPi | cytosol | 2.7.7.3 | COASY | 11923312, 11994049, 13163064, 15893380
MAR04732 | dephospho-CoA + H2O -> AMP + 2 H+ + phosphopantetheine | cytosol | 3.6.1.9 | ENPP3 or ENPP1 | 11579996, 11946484 Closed in the default model.
MAR08792 | H2O + phosphopantetheine -> pantetheine + Pi | cytosol | - | - | - Closed in the default model.
MAR04714 | ATP + pantetheine -> ADP + H+ + phosphopantetheine | cytosol | 2.7.1.33, 2.7.1.34 | PANK3 or PANK2 or PANK1 or PANK4 | 13163064, 15105273, 15659606
MAR04717 | H2O + pantetheine -> cysteamine + pantothenate | cytosol | 3.5.1.92 | VNN1 or VNN2 | 13163064 Closed in the default model.
MAR04718 | ATP + pantothenate -> ADP + D-4-phosphopantothenate + H+ | cytosol | 2.7.1.33 | PANK3 or PANK2 or PANK1 or PANK4 | 10625688, 11923312, 13630913, 15105273, 15659606, 15893380, 16040613, 17242360, 2995137, 2999132, 4337331, 7084227
MAR04723 | CTP + cysteine + D-4-phosphopantothenate -> (R)-4-phosphopantothenoyl-cysteine + CMP + H+ + PPi | cytosol | 6.3.2.5 | PPCS | 11923312, 12906824, 15893380
MAR04725 | (R)-4-phosphopantothenoyl-cysteine + H+ -> CO2 + phosphopantetheine | cytosol | 4.1.1.36 | PPCDC | 11923312, 13630913, 15893380, 4459135, 6061681 Closed in the default model.
MAR04730 | (R)-4-phosphopantothenoyl-cysteine + ADP + H+ <-> ATP + N-pantothenoylcysteine | cytosol | 2.7.1.33 | PANK3 or PANK2 or PANK1 or PANK4 | 10625688, 13630913, 15105273, 15659606, 16040613
MAR04716 | H+ + N-pantothenoylcysteine -> CO2 + pantetheine | cytosol | 4.1.1.30 | GCDH or SYCE2 | 13163064

Subsystem: Pantothenate and CoA biosynthesis